Pseudomonas_fluorescens_SBW25_SEED_model (auz107/DS_Lab): Phenylalanine metabolism
Organism: Pseudomonas fluorescens
10 reactions and 15 genes.
The model file names no subsystems; reactions are grouped by the subsystem or pathway that their identifiers have in BiGG, VMH, KEGG or MetaCyc, so a group may be only a fragment of its pathway.

reaction | equation | compartment | EC | gene rule | PMID
rxn01893_c0: 2-oxopent-4-enoate hydratase | H2O + Oxopent-4-enoate -> 4-Hydroxy-2-oxovalerate | cytosol_0 | 4.2.1.80 | kb|g.392.peg.2077 | -
rxn04602_c0: 3-hydroxycinnamate hydroxylase | H+ + 3-Coumaric acid + NADH + O2 -> 2,3-dihydroxicinnamic acid + H2O + NAD | cytosol_0 | 1.14.13.- | kb|g.392.peg.2024 or kb|g.392.peg.3580 | -
rxn04750_c0: (S)-3-hydroxyacyl-CoA:NAD+ oxidoreductase | NAD + (3S)-3-Hydroxyadipyl-CoA <-> H+ + NADH + 3-Oxoadipyl-CoA | cytosol_0 | 1.1.1.35 | (kb|g.392.peg.423 or kb|g.392.peg.5337 or kb|g.392.peg.4849) and kb|g.392.peg.4849 | -
rxn02416_c0: 3-(2-hydroxyphenyl)propanoate,NADH2:oxygen | H+ + NADH + O2 + Melilotate -> H2O + NAD + 2,3-Dihydroxyphenylpropanoate | cytosol_0 | 1.14.13.4 | kb|g.392.peg.2024 or kb|g.392.peg.3580 | -
rxn01315_c0: L-Phenylalanine,tetrahydrobiopterin:oxygen oxidoreductase | L-Phenylalanine + Tetrahydrobiopterin + O2 -> Dihydrobiopterin + H2O + L-Tyrosine | cytosol_0 | 1.14.16.1 | kb|g.392.peg.3573 | -
rxn04601_c0: 3-(3-hydroxy-phenyl)propionate hydroxylase | Dihydro-3-coumaric acid + H+ + NADH + O2 -> H2O + NAD + 2,3-Dihydroxyphenylpropanoate | cytosol_0 | 1.14.13.- | kb|g.392.peg.2024 or kb|g.392.peg.3580 | -
rxn01840_c0: Phenylacetaldehyde:NAD+ oxidoreductase | alpha-Tolualdehyde + H2O + NAD <-> H+ + NADH + PACT | cytosol_0 | 1.2.1.39 | kb|g.392.peg.2704 | -
rxn01843_c0: 2-phenylacetamide amidohydrolase | H+ + H2O + 2-Phenylacetamide <-> NH3 + PACT | cytosol_0 | 3.5.1.4 | kb|g.392.peg.1082 or kb|g.392.peg.1413 | -
rxn00493_c0: L-Phenylalanine:2-oxoglutarate aminotransferase | L-Phenylalanine + 2-Oxoglutarate <-> Phenylpyruvate + L-Glutamate | cytosol_0 | 2.6.1.58 | (kb|g.392.peg.772 and kb|g.392.peg.628) or kb|g.392.peg.4888 | -
rxn00999_c0: Phenylpyruvate:oxygen oxidoreductase (hydroxylating,decarboxylating) | Phenylpyruvate + O2 -> 2-Hydroxyphenylacetate + CO2 | cytosol_0 | 1.13.11.27 | kb|g.392.peg.2500 or kb|g.392.peg.4537 | -